AGORA2 Enterococcus faecium LCT EF90: Ascorbate and aldarate metabolism
Organism: Enterococcus faecium LCT EF90
3 reactions and 4 genes.

- L-ascorbate-6-phosphate + H2O → 3-keto-L-gulonate-6-phosphate + H+ in the cytosol. L-ascorbate 6-phosphate lactonase (EC 3.1.1.-), encoded by W75_RS0110670.
- D-Galactarate → 5-Dehydro-4-deoxy-D-glucarate + H2O in the cytosol. galactarate dehydratase (EC 4.2.1.42), encoded by WP_002335543.1 or W75_RS0111260.
- L-gulono-1,4-lactone + H2O ⇌ L-gulonate + H+ in the cytosol. L-Gulono-1,4-lactone lactonohydrolase, encoded by WP_002315906.1.